KBase model GCF_000439455.1: Glycolysis / Gluconeogenesis
Organism: Spiroplasma diminutum CUAS-1
16 reactions and 17 genes.
The model file names no subsystems; reactions are grouped by the subsystem or pathway that their identifiers have in BiGG, VMH, KEGG or MetaCyc, so a group may be only a fragment of its pathway.

1. Salicin 6-phosphate glucohydrolase (rxn03482_c0), EC 3.2.1.86
   H2O + Salicin-6P => beta-D-Glucose 6-phosphate + Saligenin  (cytosol)
   Genes: SDIMI_RS02500 and SDIMI_RS02755 and SDIMI_RS02905

2. beta-D-Glucose 6-phosphate ketol-isomerase (rxn02380_c0), EC 5.3.1.9
   beta-D-Glucose 6-phosphate <=> D-fructose-6-phosphate  (cytosol)
   Genes: SDIMI_RS03345

3. ATP:beta-D-glucose 6-phosphotransferase (rxn01169_c0), EC 2.7.1.1, 2.7.1.2
   ATP + beta-D-Glucose <=> ADP + H+ + beta-D-Glucose 6-phosphate  (cytosol)
   Genes: SDIMI_RS02865

4. alpha-D-Glucose 6-phosphate ketol-isomerase (rxn01977_c0), EC 5.1.3.15, 5.3.1.9
   D-glucose-6-phosphate <=> beta-D-Glucose 6-phosphate  (cytosol)
   Genes: SDIMI_RS03345

5. D-Glyceraldehyde-3-phosphate:NAD+ oxidoreductase(phosphorylating) (rxn00781_c0), EC 1.2.1.12, 1.2.1.59
   NAD + Phosphate + Glyceraldehyde3-phosphate <=> NADH + H+ + 1,3-Bisphospho-D-glycerate  (cytosol)
   Genes: SDIMI_RS03635

6. ATP:3-phospho-D-glycerate 1-phosphotransferase (rxn01100_c0), EC 2.7.2.3
   ATP + 3-Phosphoglycerate <=> ADP + 1,3-Bisphospho-D-glycerate  (cytosol)
   Genes: SDIMI_RS03625

7. (S)-Lactate:NAD+ oxidoreductase (rxn00499_c0), EC 1.1.1.27
   NAD + L-Lactate <=> NADH + Pyruvate + H+  (cytosol)
   Genes: SDIMI_RS03835

8. ATP:pyruvate 2-O-phosphotransferase (rxn00148_c0), EC 2.7.1.40
   ATP + Pyruvate <=> ADP + Phosphoenolpyruvate + H+  (cytosol)
   Genes: SDIMI_RS00985 and SDIMI_RS01005

9. 2-phospho-D-glycerate hydro-lyase (phosphoenolpyruvate-forming) (rxn00459_c0), EC 4.2.1.11
   2-Phospho-D-glycerate <=> H2O + Phosphoenolpyruvate  (cytosol)
   Genes: SDIMI_RS00960

10. pyruvate:thiamin diphosphate acetaldehydetransferase (decarboxylating) (rxn00011_c0), EC 1.2.4.1, 2.2.1.6, 4.1.1.1
   Pyruvate + TPP + H+ => CO2 + 2-Hydroxyethyl-ThPP  (cytosol)
   Genes: SDIMI_RS04095 and SDIMI_RS04090

11. 2-(alpha-Hydroxyethyl)thiamine diphosphate:lipoamide (rxn02342_c0), EC 1.2.4.1
   Lipoamide + 2-Hydroxyethyl-ThPP <=> TPP + S-Acetyldihydrolipoamide  (cytosol)
   Genes: SDIMI_RS04095 and SDIMI_RS04090

12. acetyl-CoA:enzyme N6-(dihydrolipoyl)lysine S-acetyltransferase (rxn01871_c0), EC 2.3.1.12
   Acetyl-CoA + Dihydrolipoamide <=> CoA + S-Acetyldihydrolipoamide  (cytosol)
   Genes: SDIMI_RS04085

13. D-glyceraldehyde-3-phosphate aldose-ketose-isomerase (rxn00747_c0), EC 5.3.1.1
   Glyceraldehyde3-phosphate <=> Glycerone-phosphate  (cytosol)
   Genes: SDIMI_RS00835

14. Arbutin 6-phosphate glucohydrolase (rxn03481_c0), EC 3.2.1.86
   H2O + Arbutin-6P => Quinol + beta-D-Glucose 6-phosphate  (cytosol)
   Genes: SDIMI_RS02500 and SDIMI_RS02755 and SDIMI_RS02905

15. 2-Phospho-D-glycerate 2,3-phosphomutase (rxn01106_c0), EC 5.4.2.1, 5.4.2.11, 5.4.2.12
   2-Phospho-D-glycerate <=> 3-Phosphoglycerate  (cytosol)
   Genes: SDIMI_RS00845

16. D-glyceraldehyde 3-phosphate:NADP+ oxidoreductase (rxn00779_c0), EC 1.2.1.9
   H2O + NADP + Glyceraldehyde3-phosphate => NADPH + 2 H+ + 3-Phosphoglycerate  (cytosol)
   Genes: SDIMI_RS03325